iFF708 (Sophlechim/Modelagem-in-silico-de-plataformas-microbianas-em-escala-gen-mica): Anaplerotic reactions
Organism: Saccharomyces cerevisiae S288C
9 reactions and 9 genes.

1. NAD-dependent malic enzyme, mitochondrial (MAE1), EC 1.1.1.38
   malate_C4H6O5 + NADP(+)_C21H28N7O17P3 → CO2_CO2 + NADPH_C21H30N7O17P3 + pyruvate_C3H4O3  (mitochondrion)
   Genes: MAE1

2. Fructose-1,6-bisphosphatase (FBP1), EC 3.1.3.11
   beta-D-fructofuranose 1,6-bisphosphate_C6H14O12P2 → phosphate_H3O4P + beta-D-fructofuranose 6-phosphate_C6H13O9P  (cytosol)
   Genes: FBP1

3. Isocitrate lyase (ICL1), EC 4.1.3.1
   isocitrate_C6H8O7 → succinate_C4H6O4 + glyoxylate_C2H2O3  (cytosol)
   Genes: ICL1

4. Malate synthase 1, glyoxysomal (MLS1), EC 2.3.3.9
   acetyl-CoA_C23H38N7O17P3S + glyoxylate_C2H2O3 → malate_C4H6O5 + coenzyme A_C21H36N7O16P3S  (cytosol)
   Genes: MLS1

5. Malate synthase 2, glyoxysomal (DAL7), EC 2.3.3.9
   acetyl-CoA_C23H38N7O17P3S + glyoxylate_C2H2O3 → malate_C4H6O5 + coenzyme A_C21H36N7O16P3S  (cytosol)
   Genes: DAL7

6. Mitochondrial 2-methylisocitrate lyase (ICL2), EC 4.1.3.30
   isocitrate_C6H8O7 → succinate_C4H6O4 + glyoxylate_C2H2O3  (cytosol)
   Genes: ICL2

7. Pyruvate carboxylase 2 (PYC2), EC 6.4.1.1
   pyruvate_C3H4O3 + ATP_C10H16N5O13P3 + CO2_CO2 → phosphate_H3O4P + oxaloacetate_C4H4O5 + ADP_C10H15N5O10P2  (cytosol)
   Genes: PYC2

8. Phosphoenolpyruvate carboxykinase [ATP] (PCK1), EC 4.1.1.49
   oxaloacetate_C4H4O5 + ATP_C10H16N5O13P3 → phosphoenolpyruvate_C3H5O6P + ADP_C10H15N5O10P2 + CO2_CO2  (cytosol)
   Genes: PCK1

9. Pyruvate carboxylase 1 (PYC1), EC 6.4.1.1
   pyruvate_C3H4O3 + ATP_C10H16N5O13P3 + CO2_CO2 → phosphate_H3O4P + oxaloacetate_C4H4O5 + ADP_C10H15N5O10P2  (cytosol)
   Genes: PYC1